One subsystem of 2702.518 (emmamglass/bacterialvaginosis_interactions), a genome-scale metabolic model of Gardnerella vaginalis: 9 reactions and 7 genes.
The model file names no subsystems; reactions are grouped by the subsystem or pathway that their identifiers have in BiGG, VMH, KEGG or MetaCyc, so a group may be only a fragment of its pathway.
The model names genes by KEGG entries, such as gvg:HMPREF0421_20896. These are probably homologs, not this organism's own genes.

1. Acetolactate Synthase, EC 2.2.1.6
   2 Pyruvate + H+ => CO2 + ALCTT  (cytosol)
   Genes: gvg:HMPREF0421_20896

2. (R)-Pantoate:NADP+ 2-oxidoreductase, EC 1.1.1.169
   Pantoate + NADP <=> 2-Dehydropantoate + NADPH + H+  (cytosol)
   Genes: gvh:HMPREF9231_0081

3. ATP:pantothenate 4'-phosphotransferase, EC 2.7.1.33, 2.7.1.34
   Pantetheine + ATP <=> Phosphopantetheine + ADP + H+  (cytosol)
   Genes: gvg:HMPREF0421_20922

4. Pantetheine-Phosphate Adenylyltransferase, EC 2.7.7.3
   Phosphopantetheine + ATP => Dephospho-CoA + PPi  (cytosol)
   Genes: gvh:HMPREF9231_0402

5. Dephospho-Coa Kinase, EC 2.7.1.24
   ATP + Dephospho-CoA => ADP + CoA + H+  (cytosol)
   Genes: gvh:HMPREF9231_0594 or gva:HMPREF0424_0605

6. ATP:pantothenate 4'-phosphotransferase, EC 2.7.1.33
   N-Pantothenoylcysteine + ATP <=> (R)-4'-Phosphopantothenoyl-L-cysteine + ADP + H+  (cytosol)
   Genes: gvg:HMPREF0421_20922

7. CoA:apo-[acyl-carrier-protein] pantetheinephosphotransferase, EC 2.7.8.-, 2.7.8.7
   apo-ACP + CoA <=> Adenosine 3-5-bisphosphate + ACP  (cytosol)
   Genes: gvh:HMPREF9231_0309

8. (R)-pantetheine amidohydrolase, EC 3.5.1.92
   H2O + Pantetheine <=> Cysteamine + PAN  (cytosol)

9. ATP:pantothenate 4'-phosphotransferase, EC 2.7.1.33
   PAN + ATP <=> 4-phosphopantothenate + ADP + H+  (cytosol)
   Genes: gvg:HMPREF0421_20922

Subsystem: Pantothenate and CoA biosynthesis